One subsystem of Path2Models BMID000000141602, a genome-scale metabolic model of Chloroflexus aggregans (strain MD-66 / DSM 9485): 26 reactions and 23 genes.
The model assigns no subsystems; reactions are grouped by the KEGG pathway of their KEGG reaction, so a group may be only a fragment of its pathway. Arrows are two-way because the pipeline did not curate directions.

- 2 H(+) + succinate(2-) + NADPH <=> 4-oxobutanoate + H2O + NADP(+) in the intracellular. Succinate-semialdehyde:NADP+ oxidoreductase (EC 1.2.1.16, 1.2.1.79), encoded by Cagg_2534 or MetaCyc_GHS8_2569_MONOMER.
- 2 H(+) + NADH(2-) + succinate(2-) <=> 4-oxobutanoate + H2O + NAD(+) in the intracellular. Succinate-semialdehyde:NAD+ oxidoreductase (EC 1.2.1.16, 1.2.1.24), encoded by Cagg_2534.
- 3,4-dihydroxyphenylethyleneglycol + NAD(+) <=> H(+) + NADH(2-) + 3,4-dihydroxymandelaldehyde in the intracellular. 3,4-dihydroxyphenylethyleneglycol:NAD+ oxidoreductase (EC 1.1.1.1), encoded by Cagg_1718.
- H(+) + H2O + dioxygen + noradrenaline <=> H(+) + NH4(+) + 3,4-dihydroxymandelaldehyde + hydrogen peroxide in the intracellular. 4-[(1R)-2-Amino-1-hydroxyethyl]-1,2-benzenediol:oxygen oxidoreductase(deaminating)(flavin-containing) (EC 1.4.3.4), encoded by Cagg_2535.
- H2O + R-adrenaline + dioxygen <=> 3,4-dihydroxymandelaldehyde + hydrogen peroxide + methylammonium in the intracellular. 4-[(1R)-1-Hydroxy-2-(methylamino)ethyl]-1,2-benzenediol:oxygen oxidoreductase(deaminating)(flavin-containing) (EC 1.4.3.4), encoded by Cagg_2535.
- H(+) + H(+) + NADH(2-) + 3,4-dihydroxymandelate <=> 3,4-dihydroxymandelaldehyde + H2O + NAD(+) in the intracellular. 3,4-Dihydroxymandelaldehyde:NAD+ oxidoreductase (EC 1.2.1.3, 1.2.1.5), encoded by MetaCyc_GHS8_2251_MONOMER.
- H2O + (3,4-dihydroxyphenyl)acetate + NAD(+) <=> H(+) + NADH(2-) + dioxygen + 4-hydroxyphenylacetate in the intracellular. 4-hydroxyphenylacetate,NADH:oxygen oxidoreductase (3-hydroxylating) (EC 1.14.14.9), encoded by Cagg_2030.
- H2O + (3,4-dihydroxyphenyl)acetate + NAD(+) <=> H(+) + NADH(2-) + 3-hydroxyphenylacetate + dioxygen in the intracellular. 3-Hydroxyphenylacetate,NADH:oxygen oxidoreductase (3-hydroxylating) (EC 1.14.14.9), encoded by Cagg_2030.
- 2 H(+) + NADH(2-) + (3,4-dihydroxyphenyl)acetate <=> 3,4-dihydroxyphenylacetaldehyde + H2O + NAD(+) in the intracellular. 3,4-Dihydroxyphenylacetaldehyde:NAD+ oxidoreductase (EC 1.2.1.29, 1.2.1.3, 1.2.1.5), encoded by MetaCyc_GHS8_2251_MONOMER.
- H2O + dopamine + dioxygen <=> 3,4-dihydroxyphenylacetaldehyde + NH4(+) + hydrogen peroxide in the intracellular. 4-(2-Aminoethyl)-1,2-benzenediol:oxygen oxidoreductase(deaminating)(flavin-containing) (EC 1.4.3.21, 1.4.3.4, 1.4.3.6, 1.4.9.2), encoded by Cagg_2535.
- H2O + dioxygen + L-Normetanephrine <=> NH4(+) + 3-methoxy-4-hydroxyphenylglycolaldehyde + hydrogen peroxide in the intracellular. L-Normetanephrine:oxygen oxidoreductase (deaminating) (copper-containing) (EC 1.4.3.4), encoded by Cagg_2535.
- H(+) + H2O + dioxygen + Metanephrine <=> H(+) + 3-methoxy-4-hydroxyphenylglycolaldehyde + hydrogen peroxide + methylammonium in the intracellular. L-Metanephrine:oxygen oxidoreductase (deaminating) (flavin-containing) (EC 1.4.3.4), encoded by Cagg_2535.
- 2 H(+) + NADH(2-) + vanillylmandelate <=> 3-methoxy-4-hydroxyphenylglycolaldehyde + H2O + NAD(+) in the intracellular. 3-Methoxy-4-hydroxyphenylglycolaldehyde:NAD+ oxidoreductase (EC 1.2.1.3, 1.2.1.5), encoded by MetaCyc_GHS8_2251_MONOMER.
- H2O + 3-methoxytyramine + dioxygen <=> NH4(+) + hydrogen peroxide + (4-hydroxy-3-methoxyphenyl)acetaldehyde in the intracellular. 3-Methoxytyramine:oxygen oxidoreductase (deaminating) (copper-containing) (EC 1.4.3.4), encoded by Cagg_2535.
- H2O + dioxygen + tyramine <=> NH4(+) + hydrogen peroxide + (4-hydroxyphenyl)acetaldehyde in the intracellular. Tyramine:oxygen oxidoreductase(deaminating)(flavin-containing) (EC 1.4.3.21, 1.4.3.22, 1.4.3.4, 1.4.3.6, 1.4.9.2), encoded by Cagg_2535.
- H2O + L-tyrosine zwitterion <=> NH4(+) + pyruvate + phenol in the intracellular. L-tyrosine phenol-lyase (deaminating; pyruvate-forming) (EC 4.1.99.2), encoded by Cagg_3438 or MetaCyc_GHS8_3487_MONOMER.
- H(+) + H2O + dioxygen + L-tyrosine zwitterion <=> H(+) + NH4(+) + 3-(4-hydroxyphenyl)pyruvate + hydrogen peroxide in the intracellular. L-Tyrosine:oxygen oxidoreductase (deaminating) (EC 1.4.3.2), encoded by Cagg_1679 or Cagg_2587 or Cagg_3038.
- CO(2) + homogentisate <=> 3-(4-hydroxyphenyl)pyruvate + dioxygen in the intracellular. 4-Hydroxyphenylpyruvate:oxygen oxidoreductase (hydroxylating,decarboxylating) (EC 1.13.11.27), encoded by Cagg_2744 or MetaCyc_GHS8_2781_MONOMER.
- 2-oxoglutarate + L-tyrosine zwitterion <=> 3-(4-hydroxyphenyl)pyruvate + L-glutamate in the intracellular. L-tyrosine:2-oxoglutarate aminotransferase (EC 2.6.1.1, 2.6.1.5, 2.6.1.57, 2.6.1.9), encoded by Cagg_3038 or Cagg_1679 or Cagg_2587.
- pyruvate + L-tyrosine zwitterion <=> 3-(4-hydroxyphenyl)pyruvate + L-alanine zwitterion in the intracellular. L-tyrosine:pyruvate aminotransferase (EC 2.6.1.58), encoded by Cagg_1679 or Cagg_2587 or Cagg_3038.
- H(+) + 4-maleylacetoacetate <=> homogentisate + dioxygen in the intracellular. Homogentisate:oxygen 1,2-oxidoreductase (decyclizing) (EC 1.13.11.5), encoded by Cagg_3805 or MetaCyc_GHS8_3862_MONOMER.
- 4-oxobutanoate + pyruvate <=> 4-hydroxy-2-ketopimelate in the intracellular. 4-hydroxy-2-oxo-heptandioate succinate semialdehyde-lyase (pyruvate-forming) (EC 4.1.2.-, 4.1.2.n4), encoded by Cagg_1797.
- H(+) + L-dopa zwitterion <=> CO(2) + dopamine in the intracellular. 3,4-Dihydroxy-L-phenylalanine carboxy-lyase (EC 4.1.1.25, 4.1.1.28), encoded by Cagg_1126 or MetaCyc_GHS8_1138_MONOMER.
- H(+) + L-tyrosine zwitterion <=> CO(2) + tyramine in the intracellular. L-tyrosine carboxy-lyase (tyramine-forming) (EC 4.1.1.25, 4.1.1.28), encoded by Cagg_1126.
- H(+) + S-adenosyl-L-homocysteine + Hordenine <=> S-adenosyl-L-methionine + N-methyltyraminium in the intracellular. R03943 (EC 2.1.1.-), encoded by Cagg_2200.
- H2O + 4-fumarylacetoacetate(2-) <=> H(+) + acetoacetate + fumarate(2-) in the intracellular. 4-fumarylacetoacetate fumarylhydrolase (EC 3.7.1.2), encoded by Cagg_3806 or MetaCyc_GHS8_2065_MONOMER or MetaCyc_GHS8_2264_MONOMER or MetaCyc_GHS8_3863_MONOMER.

Subsystem: Tyrosine metabolism